2-Oxocarboxylic acid metabolism - Streptococcus pyogenes STAB901 (serotype M44)
KEGG pathway spyo01210
Organism: Streptococcus pyogenes STAB901 (serotype M44) (Prokaryotes > Bacteria > Bacilli > Streptococcus)
The steps and any description are KEGG's general ones. This genome's genes are matched to them by orthology.
Class: Pathway map

2-Oxocarboxylic acids, also called 2-oxo acids and alpha-keto acids, are the most elementary set of metabolites that includes pyruvate (2-oxopropanoate), 2-oxobutanoate, oxaloacetate (2-oxosuccinate) and 2-oxoglutarate. This diagram illustrates the architecture of chain extension and modification reaction modules for 2-oxocarboxylic acids. The chain extension module RM001 is a tricarboxylic pathway where acetyl-CoA derived carbon is used to extend the chain length by one. The chain modification modules RM002 (including RM032) and RM033, together with a reductive amination step (RC00006 or RC00036), generate basic and branched-chain amino acids, respectively. The modification module RM030 is used in the biosynthesis of glucosinolates, a class of plant secondary metabolites, for conversion to oxime followed by addition of thio-glucose moiety. Furthermore, the chain extension from 2-oxoadipate to 2-oxosuberate is followed by coenzyme B biosynthesis in methonogenic archaea.

Reactions:
  3-Methyl-2-oxobutanoic acid <=> L-Valine. L-Valine + 2-Oxoglutarate <=> 3-Methyl-2-oxobutanoic acid + L-Glutamate (R01214, EC 2.6.1.42). Catalysed by branched-chain amino acid aminotransferase: STAB901_03830.
  (S)-3-Methyl-2-oxopentanoic acid <=> L-Isoleucine. L-Isoleucine + 2-Oxoglutarate <=> (S)-3-Methyl-2-oxopentanoic acid + L-Glutamate (R02199, EC 2.6.1.42). Catalysed by branched-chain amino acid aminotransferase: STAB901_03830.
  2-Oxoglutarate <=> L-Glutamate. L-Alanine + 2-Oxoglutarate <=> Pyruvate + L-Glutamate (R00258, EC 2.6.1.2). Catalysed by alanine-synthesizing transaminase: STAB901_07335.
  2-Oxoglutarate => Succinyl-CoA. 2-Oxoglutarate + CoA + NAD+ <=> Succinyl-CoA + CO2 + NADH + H+ (R08549, EC 1.2.1.105). Catalysed by dihydrolipoyl dehydrogenase: STAB901_04355.
  2-Oxoadipate => Glutaryl-CoA. 2-Oxoadipate + CoA + NAD+ <=> Glutaryl-CoA + CO2 + NADH + H+ (R01933, EC 1.2.1.-). Catalysed by dihydrolipoyl dehydrogenase: STAB901_04355.
  Pyruvate => Acetyl-CoA. Pyruvate + CoA + NAD+ <=> Acetyl-CoA + CO2 + NADH + H+ (R00209, EC 1.2.1.104). Catalysed by pyruvate dehydrogenase E1 component subunit alpha: STAB901_04335; pyruvate dehydrogenase E1 component subunit beta: STAB901_04340; dihydrolipoyl dehydrogenase: STAB901_04355.
  3-Methyl-2-oxobutanoic acid => 2-Methylpropanoyl-CoA. 3-Methyl-2-oxobutanoic acid + CoA + NAD+ <=> 2-Methylpropanoyl-CoA + CO2 + NADH + H+ (R01210, EC 1.2.1.25). Catalysed by dihydrolipoyl dehydrogenase: STAB901_04355.
  2-Oxobutanoate <=> (S)-2-Aminobutanoate. (S)-2-Aminobutanoate + 2-Oxoglutarate <=> 2-Oxobutanoate + L-Glutamate (R10991, EC 2.6.1.42). Catalysed by branched-chain amino acid aminotransferase: STAB901_03830.
  (S)-3-Methyl-2-oxopentanoic acid => (S)-2-Methylbutanoyl-CoA. (S)-3-Methyl-2-oxopentanoic acid + CoA + NAD+ <=> (S)-2-Methylbutanoyl-CoA + CO2 + NADH + H+ (R03171, EC 1.2.1.25). Catalysed by dihydrolipoyl dehydrogenase: STAB901_04355.
  4-Methyl-2-oxopentanoate <=> L-Leucine. L-Leucine + 2-Oxoglutarate <=> 4-Methyl-2-oxopentanoate + L-Glutamate (R01090, EC 2.6.1.42). Catalysed by branched-chain amino acid aminotransferase: STAB901_03830.
  4-Methyl-2-oxopentanoate => 3-Methylbutanoyl-CoA. 4-Methyl-2-oxopentanoate + CoA + NAD+ <=> 3-Methylbutanoyl-CoA + CO2 + NADH + H+ (R01651, EC 1.2.1.25). Catalysed by dihydrolipoyl dehydrogenase: STAB901_04355.
  Links 2-Oxo-5-methylthiopentanoic acid and Homomethionine. 2-Oxo-5-methylthiopentanoic acid + L-Amino acid <=> Homomethionine + 2-Oxo acid (R08622, EC 2.6.1.-). Catalysed by branched-chain amino acid aminotransferase: STAB901_03830.
  Links 2-Oxo-6-methylthiohexanoic acid and Dihomomethionine. 2-Oxo-6-methylthiohexanoic acid + L-Amino acid <=> Dihomomethionine + 2-Oxo acid (R08626, EC 2.6.1.-). Catalysed by branched-chain amino acid aminotransferase: STAB901_03830.
